One subsystem of Lactobacillus plantarum strain RI-165 (Tjmoutinho/Lactobacillus), a genome-scale metabolic model of Lactiplantibacillus plantarum: 8 reactions and 7 genes.
The model file names no subsystems; reactions are grouped by the subsystem or pathway that their identifiers have in BiGG, VMH, KEGG or MetaCyc, so a group may be only a fragment of its pathway.

- ATP + Thiamin <-> AMP + TPP + H+ in the cytosol. ATP:thiamine diphosphotransferase (EC 2.7.6.2), encoded by 1590_._357_._peg_._2465.
- ATP + H+ + Thiamine phosphate <-> ADP + TPP in the cytosol. ATP:thiamin-phosphate phosphotransferase (EC 2.7.4.16), encoded by 1590_._357_._peg_._1617.
- H2O + Thiamin -> H+ + Toxopyrimidine + 4-Methyl-5--2-hydroxyethyl-thiazole in the cytosol. Thiamin hydrolase (EC 3.5.99.2), encoded by 1590_._357_._peg_._576.
- ATP + Toxopyrimidine <-> ADP + H+ + 4-Amino-5-phosphomethyl-2-methylpyrimidine in the cytosol. ATP:4-amino-5-hydroxymethyl-2-methylpyrimidine 5-phosphotransferase (EC 2.7.1.49), encoded by 1590_._357_._peg_._481.
- ATP + H+ + 4-Amino-5-phosphomethyl-2-methylpyrimidine <-> ADP + 4-Amino-2-methyl-5-diphosphomethylpyrimidine in the cytosol. ATP:4-amino-2-methyl-5-phosphomethylpyrimidine phosphotransferase (EC 2.7.4.7), encoded by 1590_._357_._peg_._481.
- 4-Methyl-5--2-phosphoethyl-thiazole + 4-Amino-2-methyl-5-diphosphomethylpyrimidine <-> PPi + Thiamine phosphate in the cytosol. 2-methyl-4-amino-5-hydroxymethylpyrimidine-diphosphate:4-methyl-5-(2-phosphoethyl)-thiazole 2-methyl-4-aminopyridine-5-methenyltransferase (EC 2.5.1.3), encoded by 1590_._357_._peg_._482.
- ATP + 4-Methyl-5--2-hydroxyethyl-thiazole <-> ADP + H+ + 4-Methyl-5--2-phosphoethyl-thiazole in the cytosol. ATP:4-methyl-5-(2-hydroxyethyl)-thiazole 2-phosphotransferase (EC 2.7.1.50), encoded by 1590_._357_._peg_._480.
- Pyruvate + H+ + Glyceraldehyde3-phosphate -> CO2 + 1-deoxy-D-xylulose5-phosphate in the cytosol. 1-Deoxy-D-xylulose-5-phosphate pyruvate-lyase (carboxylating) (EC 2.2.1.7), encoded by 1590_._357_._peg_._273.

Subsystem: Thiamine metabolism